A KEGG organism pathway
Organism: Thermus brockianus (Prokaryotes > Bacteria > Deinococcota > Thermus) (part 2 of 2)
Genes are placed on KEGG's reference pathway by orthology. The organism may not use every step.

## Further reactions
L-Arogenate <=> L-Phenylalanine. L-Arogenate <=> L-Phenylalanine + H2O + CO2 (R00691, EC 4.2.1.51). Catalysed by prephenate dehydratase: A0O31_00471.
O-Acetyl-L-serine + Hydrogen sulfide <=> L-Cysteine. O-Acetyl-L-serine + Hydrogen sulfide <=> L-Cysteine + Acetate (R00897, EC 2.5.1.47). Catalysed by cysteine synthase: A0O31_01129.
3-Dehydroshikimate <=> 3,4-Dihydroxybenzoate. 3-Dehydroshikimate <=> 3,4-Dihydroxybenzoate + H2O (R01627, EC 4.2.1.118). Catalysed by 3-dehydroshikimate dehydratase: lly (A0O31_00105).
trans,trans-Farnesyl diphosphate <=> all-trans-Octaprenyl diphosphate. trans,trans-Farnesyl diphosphate + 5 Isopentenyl diphosphate <=> all-trans-Octaprenyl diphosphate + 5 Diphosphate (R09248, EC 2.5.1.90). Catalysed by octaprenyl-diphosphate synthase: A0O31_01494.
Acyl-carrier protein + Malonyl-CoA <=> Malonyl-[acyl-carrier protein]. Malonyl-CoA + Acyl-carrier protein <=> CoA + Malonyl-[acyl-carrier protein] (R01626, EC 2.3.1.39). Catalysed by [acyl-carrier-protein] S-malonyltransferase: A0O31_01591.
Acetyl-CoA <=> Malonyl-CoA. ATP + Acetyl-CoA + HCO3- <=> ADP + Orthophosphate + Malonyl-CoA (R00742, EC 6.4.1.2). Catalysed by acetyl-CoA carboxylase, biotin carboxylase subunit: A0O31_00185; acetyl-CoA carboxylase carboxyl transferase subunit alpha: A0O31_01325; acetyl-CoA carboxylase carboxyl transferase subunit beta: A0O31_01324; acetyl-CoA carboxylase biotin carboxyl carrier protein: A0O31_00186.
Acetaldehyde <=> Acetate. Acetaldehyde + NAD+ + H2O <=> Acetate + NADH + H+ (R00710, EC 1.2.1.3). Catalysed by aldehyde dehydrogenase (NAD+): A0O31_02243.
Acetate <=> Acetyl-CoA. ATP + Acetate + CoA <=> AMP + Diphosphate + Acetyl-CoA (R00235, EC 6.2.1.1). Catalysed by acetyl-CoA synthetase: A0O31_00325, A0O31_01743.
Propanoyl-CoA + Acetyl-CoA <=> 2-Methylacetoacetyl-CoA. Propanoyl-CoA + Acetyl-CoA <=> CoA + 2-Methylacetoacetyl-CoA (R00927, EC 2.3.1.16). Catalysed by acetyl-CoA acyltransferase: A0O31_00290, A0O31_02255.
cis-beta-D-Glucosyl-2-hydroxycinnamate <=> cis-2-Hydroxycinnamate. cis-beta-D-Glucosyl-2-hydroxycinnamate + H2O <=> cis-2-Hydroxycinnamate + D-Glucose (R04998, EC 3.2.1.21). Catalysed by beta-glucosidase: A0O31_02479.
Malonyl-CoA <=> Dodecanoyl-[acyl-carrier protein]. Malonyl-CoA + Acetyl-CoA <=> Dodecanoyl-[acyl-carrier protein] (R11671). Catalysed by 3-oxoacyl-[acyl-carrier protein] reductase: A0O31_00070, A0O31_00527, A0O31_01590, A0O31_02073; enoyl-[acyl-carrier protein] reductase I: A0O31_00963; [acyl-carrier-protein] S-malonyltransferase: A0O31_01591.
Pyruvate <=> Phosphoenolpyruvate. ATP + Pyruvate + H2O <=> AMP + Phosphoenolpyruvate + Orthophosphate (R00199, EC 2.7.9.2). Catalysed by pyruvate, water dikinase: A0O31_00782.
Pyruvate <=> Phosphoenolpyruvate. ATP + Pyruvate <=> ADP + Phosphoenolpyruvate (R00200, EC 2.7.1.40). Catalysed by pyruvate kinase: A0O31_01142.
Pyruvate <=> Acetyl-CoA. Pyruvate + CoA + NAD+ <=> Acetyl-CoA + CO2 + NADH + H+ (R00209, EC 1.2.1.104). Catalysed by pyruvate dehydrogenase E1 component: aceE (A0O31_01195); dihydrolipoyl dehydrogenase: A0O31_00922, A0O31_01300; pyruvate dehydrogenase E2 component (dihydrolipoyllysine-residue acetyltransferase): A0O31_01196.
Pyruvate <=> Acetyl-CoA. 2 Reduced ferredoxin + Acetyl-CoA + CO2 + 2 H+ <=> 2 Oxidized ferredoxin + Pyruvate + CoA (R01196, EC 1.2.7.1, 1.2.7.11). Catalysed by 2-oxoglutarate/2-oxoacid ferredoxin oxidoreductase subunit alpha: A0O31_00999; 2-oxoglutarate/2-oxoacid ferredoxin oxidoreductase subunit beta: A0O31_01000; pyruvate-ferredoxin/flavodoxin oxidoreductase: nifJ (A0O31_00008).
4-Coumarate <=> 4-Hydroxystyrene. 4-Coumarate <=> 4-Hydroxystyrene + CO2 (R02952, EC 4.1.1.102). Catalysed by flavin prenyltransferase: A0O31_01377.
L-Tyrosine <=> 3-(4-Hydroxyphenyl)pyruvate. L-Tyrosine + 2-Oxoglutarate <=> 3-(4-Hydroxyphenyl)pyruvate + L-Glutamate (R00734, EC 2.6.1.9). Catalysed by histidinol-phosphate aminotransferase: A0O31_01663, A0O31_02266.
Isopentenyl diphosphate + Geranyl diphosphate <=> 2-cis,6-trans-Farnesyl diphosphate. Geranyl diphosphate + Isopentenyl diphosphate <=> 2-cis,6-trans-Farnesyl diphosphate + Diphosphate (R08528, EC 2.5.1.68). Catalysed by short-chain Z-isoprenyl diphosphate synthase: A0O31_00878.
Chorismate <=> 3-[(1-Carboxyvinyl)oxy]benzoate. Chorismate <=> 3-[(1-Carboxyvinyl)oxy]benzoate + H2O (R10666, EC 4.2.1.151). Catalysed by chorismate dehydratase: mqnA (A0O31_01721).
3-[(1-Carboxyvinyl)oxy]benzoate <=> 6-Amino-6-deoxyfutalosine. S-Adenosyl-L-methionine + 3-[(1-Carboxyvinyl)oxy]benzoate + H2O <=> 6-Amino-6-deoxyfutalosine + L-Methionine + HCO3- (R10667, EC 2.5.1.120). Catalysed by aminodeoxyfutalosine synthase: A0O31_01722.
Dehypoxanthine futalosine <=> Cyclic dehypoxanthine futalosine. Dehypoxanthine futalosine + S-Adenosyl-L-methionine <=> Cyclic dehypoxanthine futalosine + 5'-Deoxyadenosine + L-Methionine (R08588, EC 1.21.98.1). Catalysed by cyclic dehypoxanthinyl futalosine synthase: A0O31_00457.
Cyclic dehypoxanthine futalosine <=> 1,4-Dihydroxy-6-naphthoate. Cyclic dehypoxanthine futalosine <=> 1,4-Dihydroxy-6-naphthoate + Glycerone (R08589, EC 4.1.99.29). Catalysed by 5,8-dihydroxy-2-naphthoate synthase: mqnD (A0O31_01502).
6-Amino-6-deoxyfutalosine <=> Futalosine. 6-Amino-6-deoxyfutalosine + H2O <=> Futalosine + Ammonia (R10695, EC 3.5.4.40). Catalysed by aminodeoxyfutalosine deaminase: A0O31_02226.
Futalosine <=> Dehypoxanthine futalosine. Futalosine + H2O <=> Dehypoxanthine futalosine + Hypoxanthine (R08587, EC 3.2.2.26). Catalysed by futalosine hydrolase: mqnB (A0O31_01992).
2-Oxoglutarate <=> (R)-2-Hydroxybutane-1,2,4-tricarboxylate. Acetyl-CoA + H2O + 2-Oxoglutarate <=> (R)-2-Hydroxybutane-1,2,4-tricarboxylate + CoA (R00271, EC 2.3.3.14). Catalysed by homocitrate synthase: A0O31_00877.
(R)-2-Hydroxybutane-1,2,4-tricarboxylate <=> (Z)-But-1-ene-1,2,4-tricarboxylate. (R)-2-Hydroxybutane-1,2,4-tricarboxylate <=> (Z)-But-1-ene-1,2,4-tricarboxylate + H2O (R03444, EC 4.2.1.114). Catalysed by methanogen homoaconitase large subunit: A0O31_00874; methanogen homoaconitase small subunit: A0O31_00873.
2-Oxoglutarate <=> Succinyl-CoA. 2 Reduced ferredoxin + Succinyl-CoA + CO2 + 2 H+ <=> 2 Oxidized ferredoxin + 2-Oxoglutarate + CoA (R01197, EC 1.2.7.11, 1.2.7.3). Catalysed by 2-oxoglutarate/2-oxoacid ferredoxin oxidoreductase subunit alpha: A0O31_00999; 2-oxoglutarate/2-oxoacid ferredoxin oxidoreductase subunit beta: A0O31_01000.
2-Oxoglutarate <=> Succinyl-CoA. 2-Oxoglutarate + CoA + NAD+ <=> Succinyl-CoA + CO2 + NADH + H+ (R08549, EC 1.2.1.105). Catalysed by 2-oxoglutarate dehydrogenase E1 component: sucA (A0O31_01298); dihydrolipoyl dehydrogenase: A0O31_00922, A0O31_01300; 2-oxoglutarate dehydrogenase E2 component (dihydrolipoamide succinyltransferase): A0O31_01299.
L-Glutamate <=> 2-Oxoglutarate. 2 L-Glutamate + NADP+ <=> L-Glutamine + 2-Oxoglutarate + NADPH + H+ (R00114, EC 1.4.1.13). Catalysed by glutamate synthase (NADPH) large chain: A0O31_00561.
L-Glutamate <=> L-Glutamyl 5-phosphate. ATP + L-Glutamate <=> ADP + L-Glutamyl 5-phosphate (R00239, EC 2.7.2.11). Catalysed by glutamate 5-kinase: A0O31_01102.
L-Glutamate <=> N-Acetyl-L-glutamate. Acetyl-CoA + L-Glutamate <=> CoA + N-Acetyl-L-glutamate (R00259, EC 2.3.1.1). Catalysed by amino-acid N-acetyltransferase: A0O31_01303; glutamate N-acetyltransferase / amino-acid N-acetyltransferase: argJ (A0O31_02011).
N-Acetyl-L-glutamate <=> N-Acetyl-L-glutamate 5-phosphate. ATP + N-Acetyl-L-glutamate <=> ADP + N-Acetyl-L-glutamate 5-phosphate (R02649, EC 2.7.2.8). Catalysed by acetylglutamate kinase: A0O31_00994.
Uroporphyrinogen I <=> Coproporphyrinogen I. Uroporphyrinogen I <=> Coproporphyrinogen I + 4 CO2 (R04972, EC 4.1.1.37). Catalysed by uroporphyrinogen decarboxylase: hemE.
Coproporphyrinogen III <=> Coproporphyrin III. Coproporphyrinogen III + 3 Oxygen <=> Coproporphyrin III + 3 Hydrogen peroxide (R04178, EC 1.3.3.15). Catalysed by protoporphyrinogen/coproporphyrinogen III oxidase: A0O31_00400.
Protoporphyrin <=> Magnesium protoporphyrin. ATP + Protoporphyrin + Magnesium cation + H2O <=> ADP + Orthophosphate + Magnesium protoporphyrin + 2 H+ (R03877, EC 6.6.1.1). Catalysed by magnesium chelatase subunit I: A0O31_00154.
Heme <=> Heme O. Heme + H2O + trans,trans-Farnesyl diphosphate <=> Heme O + Diphosphate (R07411, EC 2.5.1.141). Catalysed by heme o synthase: A0O31_01109.
3-Phospho-D-glycerate <=> 3-Phospho-D-glyceroyl phosphate. ATP + 3-Phospho-D-glycerate <=> ADP + 3-Phospho-D-glyceroyl phosphate (R01512, EC 2.7.2.3). Catalysed by phosphoglycerate kinase: pgk (A0O31_02203).
3-Phospho-D-glycerate <=> 3-Phosphonooxypyruvate. 3-Phospho-D-glycerate + NAD+ <=> 3-Phosphonooxypyruvate + NADH + H+ (R01513, EC 1.1.1.95). Catalysed by D-3-phosphoglycerate dehydrogenase / 2-oxoglutarate reductase: A0O31_00131.
L-Serine <=> Pyruvate. L-Serine <=> Pyruvate + Ammonia (R00220, EC 4.3.1.17). Catalysed by L-serine dehydratase: A0O31_00265, A0O31_00295.
L-Serine <=> O-Phospho-L-serine. O-Phospho-L-serine + H2O <=> L-Serine + Orthophosphate (R00582, EC 3.1.3.3). Catalysed by phosphoserine phosphatase: A0O31_00816.
L-Cystathionine <=> L-Homocysteine. L-Cystathionine + H2O <=> L-Homocysteine + Ammonia + Pyruvate (R01286, EC 4.4.1.13). Catalysed by cysteine-S-conjugate beta-lyase: A0O31_00890.
L-Homocysteine <=> L-Methionine. 5-Methyltetrahydrofolate + L-Homocysteine <=> Tetrahydrofolate + L-Methionine (R00946, EC 2.1.1.13). Catalysed by 5-methyltetrahydrofolate--homocysteine methyltransferase: A0O31_02190.
2-(2'-Methylthio)ethylmalic acid <=> 3-(2'-Methylthio)ethylmalic acid (R08620, EC 4.2.1.170). Catalysed by 3-isopropylmalate/(R)-2-methylmalate dehydratase large subunit: A0O31_01761.
D-Glycerate <=> 2-Phospho-D-glycerate. D-Glycerate + ATP <=> 2-Phospho-D-glycerate + ADP (R08572, EC 2.7.1.165). Catalysed by glycerate 2-kinase: A0O31_01903.
2-Phospho-D-glycerate <=> Phosphoenolpyruvate. 2-Phospho-D-glycerate <=> Phosphoenolpyruvate + H2O (R00658, EC 4.2.1.11). Catalysed by enolase 1/2/3: eno (A0O31_01143).
2-Phospho-D-glycerate <=> 3-Phospho-D-glycerate (R01518, EC 5.4.2.11, 5.4.2.12). Catalysed by 2,3-bisphosphoglycerate-dependent phosphoglycerate mutase: A0O31_00728, A0O31_02569; 2,3-bisphosphoglycerate-independent phosphoglycerate mutase: A0O31_00525.
Ammonia <=> L-Glutamine. L-Glutamine + H2O <=> L-Glutamate + Ammonia (R00256, EC 3.5.1.2, 6.3.5.5). Catalysed by carbamoyl-phosphate synthase large subunit: carB; carbamoyl-phosphate synthase small subunit: A0O31_01304; phosphoribosylformylglycinamidine synthase subunit PurQ / glutaminase: A0O31_00735.
L-Proline <=> (S)-1-Pyrroline-5-carboxylate. L-Proline + NAD+ <=> (S)-1-Pyrroline-5-carboxylate + NADH + H+ (R01248, EC 1.5.1.2). Catalysed by pyrroline-5-carboxylate reductase: A0O31_00379.
L-Proline <=> (S)-1-Pyrroline-5-carboxylate. L-Proline + NADP+ <=> (S)-1-Pyrroline-5-carboxylate + NADPH + H+ (R01251, EC 1.5.1.2). Catalysed by pyrroline-5-carboxylate reductase: A0O31_00379.
L-Proline <=> (S)-1-Pyrroline-5-carboxylate. L-Proline + Quinone <=> (S)-1-Pyrroline-5-carboxylate + Hydroquinone (R01253, EC 1.5.5.2). Catalysed by proline dehydrogenase: A0O31_01430.
ATP + Glycerol <=> ADP + sn-Glycerol 3-phosphate (R00847, EC 2.7.1.30). Catalysed by glycerol kinase: A0O31_01576.
Links D-Glyceraldehyde and D-Glycerate. D-Glyceraldehyde + NAD+ + H2O <=> D-Glycerate + NADH + H+ (R01752, EC 1.2.1.3). Catalysed by aldehyde dehydrogenase (NAD+): A0O31_02243.
Phosphatidate <=> CDP-diacylglycerol. CTP + Phosphatidate <=> Diphosphate + CDP-diacylglycerol (R01799, EC 2.7.7.41). Catalysed by phosphatidate cytidylyltransferase: A0O31_00374.
Phosphatidate <=> 1-Acyl-sn-glycerol 3-phosphate. Phosphatidate + CoA <=> 1-Acyl-sn-glycerol 3-phosphate + Acyl-CoA (R02241, EC 2.3.1.51). Catalysed by 1-acyl-sn-glycerol-3-phosphate acyltransferase: A0O31_00536, A0O31_02535.
ADP <=> ATP. ATP + NDP <=> ADP + Nucleoside triphosphate (R00331, EC 2.7.4.6). Catalysed by nucleoside-diphosphate kinase: ndk (A0O31_01227).
L-Glutamate 5-semialdehyde <=> L-Glutamyl 5-phosphate. L-Glutamate 5-semialdehyde + Orthophosphate + NADP+ <=> L-Glutamyl 5-phosphate + NADPH + H+ (R03313, EC 1.2.1.41). Catalysed by glutamate-5-semialdehyde dehydrogenase: proA (A0O31_01101).
N-Acetyl-L-glutamate 5-semialdehyde <=> N-Acetyl-L-glutamate 5-phosphate. N-Acetyl-L-glutamate 5-semialdehyde + Orthophosphate + NADP+ <=> N-Acetyl-L-glutamate 5-phosphate + NADPH + H+ (R03443, EC 1.2.1.38). Catalysed by N-acetyl-gamma-glutamyl-phosphate reductase: argC_2 (A0O31_02010).
S-Adenosylmethioninamine + Putrescine <=> Spermidine. S-Adenosylmethioninamine + Putrescine <=> 5'-Methylthioadenosine + Spermidine (R01920, EC 2.5.1.16). Catalysed by spermidine synthase: A0O31_01958.
sn-Glycerol 3-phosphate <=> Glycerone phosphate. sn-Glycerol 3-phosphate + FAD <=> Glycerone phosphate + FADH2 (R00848, EC 1.1.5.3). Catalysed by glycerol-3-phosphate dehydrogenase: A0O31_01577.
sn-Glycerol 3-phosphate <=> 1-Acyl-sn-glycerol 3-phosphate. Acyl phosphate + sn-Glycerol 3-phosphate <=> 1-Acyl-sn-glycerol 3-phosphate + Orthophosphate (R12241, EC 2.3.1.275). Catalysed by acyl phosphate:glycerol-3-phosphate acyltransferase: A0O31_00218, A0O31_01726, A0O31_02006.
D-Ribulose 5-phosphate <=> D-Xylulose 5-phosphate (R01529, EC 5.1.3.1). Catalysed by ribulose-phosphate 3-epimerase: A0O31_01853.
2-Polyprenyl-6-methoxy-1,4-benzoquinone <=> 2-Polyprenyl-3-methyl-6-methoxy-1,4-benzoquinone. 2-Polyprenyl-6-methoxy-1,4-benzoquinone + S-Adenosyl-L-methionine <=> 2-Polyprenyl-3-methyl-6-methoxy-1,4-benzoquinone + S-Adenosyl-L-homocysteine (R08774). Catalysed by demethylmenaquinone methyltransferase / 2-methoxy-6-polyprenyl-1,4-benzoquinol methylase: A0O31_01046.
D-Fructose 6-phosphate <=> D-Fructose 1,6-bisphosphate. ATP + D-Fructose 6-phosphate <=> ADP + D-Fructose 1,6-bisphosphate (R00756, EC 2.7.1.11). Catalysed by 6-phosphofructokinase 1: pfkA (A0O31_01157).
D-Fructose 1,6-bisphosphate <=> Glycerone phosphate + D-Glyceraldehyde 3-phosphate (R01068, EC 4.1.2.13). Catalysed by fructose 1,6-bisphosphate aldolase/phosphatase: A0O31_00042; fructose-bisphosphate aldolase, class II: A0O31_01319.
D-Glyceraldehyde 3-phosphate <=> Glycerone phosphate (R01015, EC 5.3.1.1). Catalysed by triosephosphate isomerase (TIM): tpiA (A0O31_02204).
D-Glyceraldehyde 3-phosphate <=> 3-Phospho-D-glyceroyl phosphate. D-Glyceraldehyde 3-phosphate + Orthophosphate + NAD+ <=> 3-Phospho-D-glyceroyl phosphate + NADH + H+ (R01061, EC 1.2.1.12). Catalysed by glyceraldehyde 3-phosphate dehydrogenase (phosphorylating): A0O31_02202.
D-Glyceraldehyde 3-phosphate + D-Fructose 6-phosphate <=> D-Erythrose 4-phosphate + D-Xylulose 5-phosphate. D-Fructose 6-phosphate + D-Glyceraldehyde 3-phosphate <=> D-Erythrose 4-phosphate + D-Xylulose 5-phosphate (R01067, EC 2.2.1.1). Catalysed by transketolase: A0O31_01851.
D-Glyceraldehyde 3-phosphate + Sedoheptulose 7-phosphate <=> D-Xylulose 5-phosphate + D-Ribose 5-phosphate. Sedoheptulose 7-phosphate + D-Glyceraldehyde 3-phosphate <=> D-Ribose 5-phosphate + D-Xylulose 5-phosphate (R01641, EC 2.2.1.1). Catalysed by transketolase: A0O31_01851.
D-Ribose 5-phosphate <=> 5-Phospho-alpha-D-ribose 1-diphosphate. ATP + D-Ribose 5-phosphate <=> AMP + 5-Phospho-alpha-D-ribose 1-diphosphate (R01049, EC 2.7.6.1). Catalysed by ribose-phosphate pyrophosphokinase: A0O31_01027, A0O31_01562.
D-Ribose 5-phosphate <=> D-Ribulose 5-phosphate (R01056, EC 5.3.1.6). Catalysed by ribose 5-phosphate isomerase A: A0O31_00454.
D-Glyceraldehyde 3-phosphate + Sedoheptulose 7-phosphate <=> D-Erythrose 4-phosphate + D-Fructose 6-phosphate. Sedoheptulose 7-phosphate + D-Glyceraldehyde 3-phosphate <=> D-Erythrose 4-phosphate + D-Fructose 6-phosphate (R08575, EC 2.2.1.2). Catalysed by transaldolase: A0O31_00355.
D-Fructose 6-phosphate <=> D-Fructose 1,6-bisphosphate. D-Fructose 1,6-bisphosphate + H2O <=> D-Fructose 6-phosphate + Orthophosphate (R00762, EC 3.1.3.11). Catalysed by fructose 1,6-bisphosphate aldolase/phosphatase: A0O31_00042; fructose-1,6-bisphosphatase II: glpX (A0O31_00522).
L-2-Aminoadipate <=> 2-Oxoadipate. L-2-Aminoadipate + 2-Oxoglutarate <=> 2-Oxoadipate + L-Glutamate (R01939, EC 2.6.1.39). Catalysed by 2-aminoadipate transaminase: A0O31_01586.
2-Oxoadipate <=> Glutaryl-CoA. 2-Oxoadipate + CoA + NAD+ <=> Glutaryl-CoA + CO2 + NADH + H+ (R01933, EC 1.2.1.-). Catalysed by dihydrolipoyl dehydrogenase: A0O31_00922, A0O31_01300; 2-oxoglutarate dehydrogenase E2 component (dihydrolipoamide succinyltransferase): A0O31_01299.
Glutaryl-CoA <=> Crotonoyl-CoA. Glutaryl-CoA + Electron-transferring flavoprotein <=> Crotonoyl-CoA + Reduced electron-transferring flavoprotein + CO2 (R02488, EC 1.3.8.6). Catalysed by glutaryl-CoA dehydrogenase: A0O31_01949.
Indole <=> L-Tryptophan. L-Serine + Indole <=> L-Tryptophan + H2O (R00674, EC 4.2.1.20). Catalysed by tryptophan synthase alpha chain: trpA; tryptophan synthase beta chain: A0O31_00461.
S-Adenosyl-L-methionine <=> S-Adenosylmethioninamine. S-Adenosyl-L-methionine + H+ <=> S-Adenosylmethioninamine + CO2 (R00178, EC 4.1.1.50). Catalysed by S-adenosylmethionine decarboxylase: A0O31_01795.
L-Arginine <=> Urea + L-Ornithine. L-Arginine + H2O <=> L-Ornithine + Urea (R00551, EC 3.5.3.1). Catalysed by arginase: A0O31_01594.
L-Arginine <=> Agmatine. L-Arginine <=> Agmatine + CO2 (R00566, EC 4.1.1.19). Catalysed by arginine decarboxylase: A0O31_01030.
Agmatine <=> Putrescine. Agmatine + H2O <=> Putrescine + Urea (R01157, EC 3.5.3.11). Catalysed by agmatinase: A0O31_00191.
Prephenate <=> 3-(4-Hydroxyphenyl)pyruvate. Prephenate + NAD+ <=> 3-(4-Hydroxyphenyl)pyruvate + CO2 + NADH + H+ (R01728, EC 1.3.1.12). Catalysed by prephenate dehydrogenase: A0O31_01717.
Isocitrate <=> Oxalosuccinate. Isocitrate + NADP+ <=> Oxalosuccinate + NADPH + H+ (R01899, EC 1.1.1.42). Catalysed by isocitrate dehydrogenase: A0O31_00500.
Oxalosuccinate <=> 2-Oxoglutarate. Oxalosuccinate <=> 2-Oxoglutarate + CO2 (R00268, EC 1.1.1.42). Catalysed by isocitrate dehydrogenase: A0O31_00500.
(S)-Malate <=> Fumarate. (S)-Malate <=> Fumarate + H2O (R01082, EC 4.2.1.2). Catalysed by fumarate hydratase, class II: fumC (A0O31_01994).
alpha-D-Glucose 6-phosphate <=> beta-D-Glucose 6-phosphate (R02739, EC 5.3.1.9). Catalysed by glucose-6-phosphate isomerase: A0O31_01112.
alpha-D-Glucose 6-phosphate <=> beta-D-Fructose 6-phosphate (R02740, EC 5.3.1.9). Catalysed by glucose-6-phosphate isomerase: A0O31_01112.
alpha-D-Glucose 6-phosphate <=> D-Fructose 6-phosphate (R13199, EC 5.3.1.9). Catalysed by glucose-6-phosphate isomerase: A0O31_01112.
D-Glucose 6-phosphate <=> D-Glucose. ATP + D-Glucose <=> ADP + D-Glucose 6-phosphate (R00299, EC 2.7.1.2). Catalysed by glucokinase: A0O31_00823.
D-Glucose 6-phosphate <=> D-Fructose 6-phosphate (R00771, EC 5.3.1.9). Catalysed by glucose-6-phosphate isomerase: A0O31_01112.
1D-myo-Inositol 3-phosphate <=> myo-Inositol. 1D-myo-Inositol 3-phosphate + H2O <=> myo-Inositol + Orthophosphate (R01187, EC 3.1.3.25). Catalysed by myo-inositol-1(or 4)-monophosphatase: A0O31_00757.
Starch <=> D-Glucose 1-phosphate. Starch + Orthophosphate <=> Amylose + D-Glucose 1-phosphate (R02111, EC 2.4.1.1). Catalysed by glycogen phosphorylase: A0O31_02037.
Starch <=> Maltose + Dextrin. Starch <=> Dextrin + Maltose (R02112, EC 3.2.1.133). Catalysed by cyclomaltodextrinase / maltogenic alpha-amylase / neopullulanase: A0O31_01488, A0O31_01507.
Maltodextrin <=> Maltose. Maltodextrin + H2O <=> Maltose (R11262, EC 3.2.1.133). Catalysed by cyclomaltodextrinase / maltogenic alpha-amylase / neopullulanase: A0O31_01488, A0O31_01507.
L-Homoserine <=> O-Succinyl-L-homoserine. Succinyl-CoA + L-Homoserine <=> CoA + O-Succinyl-L-homoserine (R01777, EC 2.3.1.46). Catalysed by homoserine O-acetyltransferase/O-succinyltransferase: A0O31_02212.
O-Succinyl-L-homoserine <=> Succinate + L-Cystathionine. O-Succinyl-L-homoserine + L-Cysteine <=> L-Cystathionine + Succinate (R03260, EC 2.5.1.48). Catalysed by cystathionine gamma-synthase: A0O31_00619.
Succinate <=> Succinyl-CoA. ATP + Succinate + CoA <=> ADP + Orthophosphate + Succinyl-CoA (R00405, EC 6.2.1.5). Catalysed by succinyl-CoA synthetase alpha subunit: A0O31_01974; succinyl-CoA synthetase beta subunit: sucC (A0O31_01975).
Succinate <=> Fumarate. Quinone + Succinate <=> Hydroquinone + Fumarate (R02164, EC 1.3.5.1). Catalysed by succinate dehydrogenase flavoprotein subunit: sdhA (A0O31_01798); succinate dehydrogenase iron-sulfur subunit: sdhB (A0O31_01799); succinate dehydrogenase cytochrome b subunit: A0O31_01796; succinate dehydrogenase membrane anchor subunit: A0O31_01797.
Penicillin <=> 6-Aminopenicillanate. Penicillin + H2O <=> Carboxylate + 6-Aminopenicillanate (R02170, EC 3.5.1.11). Catalysed by penicillin G amidase: A0O31_01025.
Fe-coproporphyrin III <=> Coproporphyrin III. Fe-coproporphyrin III + 2 H+ <=> Coproporphyrin III + Fe2+ (R11329, EC 4.99.1.9). Catalysed by protoporphyrin/coproporphyrin ferrochelatase: hemH.
Aminofructose 6-phosphate <=> Iminoerythrose 4-phosphate. Aminofructose 6-phosphate + D-Ribose 5-phosphate <=> Iminoerythrose 4-phosphate + Sedoheptulose 7-phosphate (R06590, EC 2.2.1.1). Catalysed by transketolase: A0O31_01851.
AMP <=> ADP. ATP + AMP <=> 2 ADP (R00127, EC 2.7.4.3). Catalysed by adenylate kinase: A0O31_01477.
IMP <=> 1-(5'-Phosphoribosyl)-5-formamido-4-imidazolecarboxamide. IMP + H2O <=> 1-(5'-Phosphoribosyl)-5-formamido-4-imidazolecarboxamide (R01127, EC 3.5.4.10). Catalysed by phosphoribosylaminoimidazolecarboxamide formyltransferase / IMP cyclohydrolase: purH (A0O31_00136).
IMP <=> Xanthosine 5'-phosphate. IMP + NAD+ + H2O <=> Xanthosine 5'-phosphate + NADH + H+ (R01130, EC 1.1.1.205). Catalysed by IMP dehydrogenase: A0O31_00564.
Xanthosine 5'-phosphate <=> Xanthine. Xanthosine 5'-phosphate + Diphosphate <=> Xanthine + 5-Phospho-alpha-D-ribose 1-diphosphate (R02142, EC 2.4.2.8). Catalysed by hypoxanthine phosphoribosyltransferase: A0O31_01439.
Xanthosine 5'-phosphate <=> Xanthosine. Xanthosine 5'-phosphate + H2O <=> Xanthosine + Orthophosphate (R02719, EC 3.1.3.5). Catalysed by 5'/3'-nucleotidase: A0O31_01126, A0O31_02373; 5'-nucleotidase / UDP-sugar diphosphatase: A0O31_00697.
Xanthosine <=> Xanthine. Xanthosine + Orthophosphate <=> Xanthine + alpha-D-Ribose 1-phosphate (R02297, EC 2.4.2.1). Catalysed by purine-nucleoside phosphorylase: A0O31_00486; purine-nucleoside phosphorylase: A0O31_01917.
Sulfate <=> Adenylyl sulfate. ATP + Sulfate <=> Diphosphate + Adenylyl sulfate (R00529, EC 2.7.7.4). Catalysed by sulfate adenylyltransferase: sat (A0O31_01823).
5-Phosphoribosylamine <=> 5-Phospho-alpha-D-ribose 1-diphosphate. 5-Phosphoribosylamine + Diphosphate + L-Glutamate <=> L-Glutamine + 5-Phospho-alpha-D-ribose 1-diphosphate + H2O (R01072, EC 2.4.2.14). Catalysed by amidophosphoribosyltransferase: A0O31_00738.
Butanoyl-CoA <=> Crotonoyl-CoA. Butanoyl-CoA + FAD <=> FADH2 + Crotonoyl-CoA (R01175, EC 1.3.8.7). Catalysed by acyl-CoA dehydrogenase: A0O31_00019, A0O31_00291, A0O31_02493.
beta-D-Glucose <=> beta-D-Glucose 6-phosphate. ATP + beta-D-Glucose <=> ADP + beta-D-Glucose 6-phosphate (R01600, EC 2.7.1.2). Catalysed by glucokinase: A0O31_00823.
Apo-[acyl-carrier protein] <=> Acyl-carrier protein. CoA + Apo-[acyl-carrier protein] <=> Adenosine 3',5'-bisphosphate + Acyl-carrier protein (R01625, EC 2.7.8.7). Catalysed by holo-[acyl-carrier protein] synthase: acpS (A0O31_01232).
alpha-D-Glucose <=> alpha-D-Glucose 6-phosphate. ATP + alpha-D-Glucose <=> ADP + alpha-D-Glucose 6-phosphate (R01786, EC 2.7.1.2). Catalysed by glucokinase: A0O31_00823.
Homoisocitrate <=> 2-Oxoadipate. Homoisocitrate + NAD+ <=> 2-Oxoadipate + CO2 + NADH + H+ (R01934, EC 1.1.1.87). Catalysed by homoisocitrate dehydrogenase: A0O31_01242.
Prunasin <=> Mandelonitrile. Prunasin + H2O <=> Mandelonitrile + D-Glucose (R02558, EC 3.2.1.21). Catalysed by beta-glucosidase: A0O31_02479.
Prunasin <=> Amygdalin. Prunasin + D-Glucose <=> Amygdalin + H2O (R02985, EC 3.2.1.21). Catalysed by beta-glucosidase: A0O31_02479.
(S)-3-Hydroxybutanoyl-CoA <=> Crotonoyl-CoA. (S)-3-Hydroxybutanoyl-CoA <=> Crotonoyl-CoA + H2O (R03026, EC 4.2.1.150). Catalysed by short-chain-enoyl-CoA hydratase: A0O31_01918.
(S)-2-Methylbutanoyl-CoA <=> 2-Methylbut-2-enoyl-CoA. (S)-2-Methylbutanoyl-CoA + Acceptor <=> 2-Methylbut-2-enoyl-CoA + Reduced acceptor (R03172, EC 1.3.8.7). Catalysed by acyl-CoA dehydrogenase: A0O31_00019, A0O31_00291, A0O31_02493.
Links (S)-2-Methylbutanoyl-CoA and CoA. (S)-2-Methylbutanoyl-CoA + Enzyme N6-(dihydrolipoyl)lysine <=> CoA + [Dihydrolipoyllysine-residue (2-methylpropanoyl)transferase] S-(2-methylbutanoyl)dihydrolipoyllysine (R03174, EC 2.3.1.168). Catalysed by 2-oxoisovalerate dehydrogenase E2 component (dihydrolipoyl transacylase): A0O31_00921.
5-Phosphoribosylamine <=> 5'-Phosphoribosylglycinamide. ATP + 5-Phosphoribosylamine + Glycine <=> ADP + Orthophosphate + 5'-Phosphoribosylglycinamide (R04144, EC 6.3.4.13). Catalysed by phosphoribosylamine---glycine ligase: A0O31_01730.
5'-Phosphoribosylglycinamide <=> 5'-Phosphoribosyl-N-formylglycinamide. 10-Formyltetrahydrofolate + 5'-Phosphoribosylglycinamide <=> Tetrahydrofolate + 5'-Phosphoribosyl-N-formylglycinamide (R04325, EC 2.1.2.2). Catalysed by phosphoribosylglycinamide formyltransferase 1: A0O31_01729.
5'-Phosphoribosyl-N-formylglycinamide <=> 2-(Formamido)-N1-(5'-phosphoribosyl)acetamidine. ATP + 5'-Phosphoribosyl-N-formylglycinamide + L-Glutamine + H2O <=> ADP + Orthophosphate + 2-(Formamido)-N1-(5'-phosphoribosyl)acetamidine + L-Glutamate (R04463, EC 6.3.5.3). Catalysed by phosphoribosylformylglycinamidine synthase subunit PurS: purS (A0O31_00734); phosphoribosylformylglycinamidine synthase subunit PurQ / glutaminase: A0O31_00735; phosphoribosylformylglycinamidine synthase subunit PurL: A0O31_00737.
2-(Formamido)-N1-(5'-phosphoribosyl)acetamidine <=> Aminoimidazole ribotide. ATP + 2-(Formamido)-N1-(5'-phosphoribosyl)acetamidine <=> ADP + Orthophosphate + Aminoimidazole ribotide (R04208, EC 6.3.3.1). Catalysed by phosphoribosylformylglycinamidine cyclo-ligase: A0O31_00727.
Aminoimidazole ribotide <=> 5-Carboxyamino-1-(5-phospho-D-ribosyl)imidazole. ATP + Aminoimidazole ribotide + HCO3- <=> ADP + Orthophosphate + 5-Carboxyamino-1-(5-phospho-D-ribosyl)imidazole (R07404, EC 6.3.4.18). Catalysed by 5-(carboxyamino)imidazole ribonucleotide synthase: A0O31_01668.
5-Carboxyamino-1-(5-phospho-D-ribosyl)imidazole <=> 1-(5-Phospho-D-ribosyl)-5-amino-4-imidazolecarboxylate (R07405, EC 5.4.99.18). Catalysed by 5-(carboxyamino)imidazole ribonucleotide mutase: A0O31_01669.
1-(5-Phospho-D-ribosyl)-5-amino-4-imidazolecarboxylate <=> 1-(5'-Phosphoribosyl)-5-amino-4-(N-succinocarboxamide)-imidazole. ATP + 1-(5-Phospho-D-ribosyl)-5-amino-4-imidazolecarboxylate + L-Aspartate <=> ADP + Orthophosphate + 1-(5'-Phosphoribosyl)-5-amino-4-(N-succinocarboxamide)-imidazole (R04591, EC 6.3.2.6). Catalysed by phosphoribosylaminoimidazole-succinocarboxamide synthase: A0O31_00733.
1-(5'-Phosphoribosyl)-5-amino-4-(N-succinocarboxamide)-imidazole <=> 1-(5'-Phosphoribosyl)-5-amino-4-imidazolecarboxamide. 1-(5'-Phosphoribosyl)-5-amino-4-(N-succinocarboxamide)-imidazole <=> Fumarate + 1-(5'-Phosphoribosyl)-5-amino-4-imidazolecarboxamide (R04559, EC 4.3.2.2). Catalysed by adenylosuccinate lyase: A0O31_00732.
1-(5'-Phosphoribosyl)-5-amino-4-imidazolecarboxamide <=> 1-(5'-Phosphoribosyl)-5-formamido-4-imidazolecarboxamide. 10-Formyltetrahydrofolate + 1-(5'-Phosphoribosyl)-5-amino-4-imidazolecarboxamide <=> Tetrahydrofolate + 1-(5'-Phosphoribosyl)-5-formamido-4-imidazolecarboxamide (R04560, EC 2.1.2.3). Catalysed by phosphoribosylaminoimidazolecarboxamide formyltransferase / IMP cyclohydrolase: purH.
Homoisocitrate <=> (Z)-But-1-ene-1,2,4-tricarboxylate. Homoisocitrate <=> (Z)-But-1-ene-1,2,4-tricarboxylate + H2O (R04371, EC 4.2.1.114). Catalysed by methanogen homoaconitase large subunit: A0O31_00874; methanogen homoaconitase small subunit: A0O31_00873.
2-Octaprenyl-6-methoxy-1,4-benzoquinone <=> 2-Octaprenyl-3-methyl-6-methoxy-1,4-benzoquinone. 2-Octaprenyl-6-methoxy-1,4-benzoquinone + S-Adenosyl-L-methionine <=> 2-Octaprenyl-3-methyl-6-methoxy-1,4-benzoquinone + S-Adenosyl-L-homocysteine (R04990). Catalysed by demethylmenaquinone methyltransferase / 2-methoxy-6-polyprenyl-1,4-benzoquinol methylase: A0O31_01046.
D-Fructose <=> D-Fructose 6-phosphate. ATP + D-Fructose <=> ADP + D-Fructose 6-phosphate (R00760, EC 2.7.1.4). Catalysed by fructokinase: A0O31_00980.
Sucrose <=> D-Fructose. Sucrose + H2O <=> D-Fructose + D-Glucose (R00801, EC 3.2.1.20). Catalysed by alpha-glucosidase: A0O31_01040, A0O31_01078, A0O31_01886.
(S)-3-Methyl-2-oxopentanoic acid + Enzyme N6-(lipoyl)lysine <=> [Dihydrolipoyllysine-residue (2-methylpropanoyl)transferase] S-(2-methylbutanoyl)dihydrolipoyllysine + CO2 (R04225, EC 1.2.4.4). Catalysed by 2-oxoisovalerate dehydrogenase E1 component subunit alpha: A0O31_00919; 2-oxoisovalerate dehydrogenase E1 component subunit beta: A0O31_00920.
Prephytoene diphosphate <=> all-trans-Phytoene + Diphosphate (R07270, EC 2.5.1.32). Catalysed by 15-cis-phytoene synthase: A0O31_02531.
Enzyme N6-(dihydrolipoyl)lysine + NAD+ <=> Enzyme N6-(lipoyl)lysine + NADH + H+ (R07618, EC 1.8.1.4). Catalysed by dihydrolipoyl dehydrogenase: A0O31_00922, A0O31_01300.

## Other genes on the map
A0O31_00106: pyruvate phosphate dikinase [K01006; EC 2.7.9.1]
A0O31_00743: glycerol-3-phosphate acyltransferase PlsX [K03621; EC 2.3.1.274]
A0O31_00868: acetylglutamate/acetylaminoadipate kinase [K05828; EC 2.7.2.17, 2.7.2.19]
argC_1 (A0O31_00869): N-acetyl-gamma-glutamyl-phosphate reductase [K05829; EC 1.2.1.103, 1.2.1.106]

Name of this pathway: Biosynthesis of secondary metabolites - Thermus brockianus
KEGG pathway tbc01110

## Modules complete in this genome
C10-C20 isoprenoid biosynthesis, bacteria (M00364)
Histidine biosynthesis, PRPP => histidine (M00026)
Glyoxylate cycle (M00012)
Threonine biosynthesis, aspartate => homoserine => threonine (M00018)
Lycopene biosynthesis, geranylgeranyl-PP => lycopene (M00097)
Leucine biosynthesis, 2-oxoisovalerate => 2-oxoisocaproate (M00432)
